One subsystem of all_models_refined (auz107/DS_Lab), a genome-scale metabolic model of Cereibacter sphaeroides: 15 reactions.

- 5-Dehydro-4-deoxy-D-glucuronate ⇌ (4S)-4,6-Dihydroxy-2,5-dioxohexanoate. 5-keto-4-deoxyuronate isomerase, no gene assigned.
- NAD + 2-Dehydro-3-deoxy-D-gluconate ⇌ NADH + H + (4S)-4,6-Dihydroxy-2,5-dioxohexanoate. 2-deoxy-D-gluconate 3-dehydrogenase, no gene assigned.
- D-Glucuronate ⇌ D-Fructuronate. glucuronate isomerase, no gene assigned.
- NAD + D-Mannonate ⇌ NADH + H + D-Fructuronate. D-mannonate oxidoreductase, no gene assigned.
- D-Altronate → H2O + 2-Dehydro-3-deoxy-D-gluconate. altronate hydrolase, no gene assigned.
- ATP + 2-Dehydro-3-deoxy-D-gluconate ⇌ ADP + H + 2-Dehydro-3-deoxy-6-phospho-D-gluconate. 2-keto-3-deoxygluconate kinase, no gene assigned.
- D-Mannonate → H2O + 2-Dehydro-3-deoxy-D-gluconate. mannonate dehydratase, no gene assigned.
- D-Glucose ⇌ D-Fructose. xylose isomerase, no gene assigned.
- D-Xylose ⇌ D-Xylulose. xylose isomerase, no gene assigned.
- ATP + D-Xylulose ⇌ ADP + H + D-Xylulose5-phosphate. xylulose kinase, no gene assigned.
- NAD + Xylitol ⇌ NADH + H + D-Xylulose. ribitol 2-dehydrogenase, no gene assigned.
- NAD + Ribitol ⇌ NADH + H + D-Ribulose. ribitol 2-dehydrogenase, no gene assigned.
- ATP + D-Ribulose ⇌ ADP + H + D-Ribulose5-phosphate. D-ribulokinase, no gene assigned.
- NAD + D-Arabitol ⇌ NADH + H + D-Arabinose. ribitol 2-dehydrogenase, no gene assigned.
- D-Gluconicacid → H2O + 2-Dehydro-3-deoxy-D-gluconate. RXN1322, no gene assigned.

Subsystem: Pentose and glucuronate interconversions